A KEGG organism pathway
Organism: Streptococcus pyogenes HSC5 (serotype M14) (Prokaryotes > Bacteria > Bacilli > Streptococcus)
The steps and any description are KEGG's general ones. This genome's genes are matched to them by orthology.
Only part of this genome's gene assignments is listed here.

[Reactions]
- Malonyl-CoA + Acyl-carrier protein => Malonyl-[acyl-carrier protein]. Malonyl-CoA + Acyl-carrier protein <=> CoA + Malonyl-[acyl-carrier protein] (R01626, EC 2.3.1.39). Catalysed by [acyl-carrier-protein] S-malonyltransferase: L897_07195.
- Apo-[acyl-carrier protein] => Acyl-carrier protein. CoA + Apo-[acyl-carrier protein] <=> Adenosine 3',5'-bisphosphate + Acyl-carrier protein (R01625, EC 2.7.8.7). Catalysed by holo-[acyl-carrier protein] synthase: L897_07385.

This pathway is Mycolic acid biosynthesis - Streptococcus pyogenes HSC5 (serotype M14).
KEGG pathway spyh00074
Class: Metabolism > Lipid metabolism
